# Microbial metabolism in diverse environments - Filimonas lacunae (part 1 of 2)
KEGG pathway fln01120
Organism: Filimonas lacunae (Prokaryotes > Bacteria > Bacteroidota > Filimonas)
The steps and any description are KEGG's general ones. This genome's genes are matched to them by orthology.
Class: Pathway map

## Pentose phosphate pathway (Pentose phosphate cycle) (module M00004, complete in this genome)
Step 1: beta-D-Glucose 6-phosphate <=> D-Glucono-1,5-lactone 6-phosphate. beta-D-Glucose 6-phosphate + NADP+ <=> D-Glucono-1,5-lactone 6-phosphate + NADPH + H+ (R02736, EC 1.1.1.363, 1.1.1.49). Catalysed by glucose-6-phosphate 1-dehydrogenase: FLA_5911. Alternatively: beta-D-Glucose 6-phosphate + NAD+ <=> D-Glucono-1,5-lactone 6-phosphate + NADH + H+ (R10907, EC 1.1.1.363). Catalysed by glucose-6-phosphate 1-dehydrogenase: FLA_5911.
Step 2: D-Glucono-1,5-lactone 6-phosphate <=> 6-Phospho-D-gluconate. D-Glucono-1,5-lactone 6-phosphate + H2O <=> 6-Phospho-D-gluconate (R02035, EC 3.1.1.31). Catalysed by 6-phosphogluconolactonase: FLA_5912; 6-phosphogluconolactonase: FLA_4577.
Step 3: 6-Phospho-D-gluconate <=> D-Ribulose 5-phosphate. 6-Phospho-D-gluconate + NADP+ <=> D-Ribulose 5-phosphate + CO2 + NADPH + H+ (R01528, EC 1.1.1.44). Catalysed by 6-phosphogluconate dehydrogenase: FLA_5910. Alternatively: 6-Phospho-D-gluconate + NAD+ <=> D-Ribulose 5-phosphate + CO2 + NADH + H+ (R10221, EC 1.1.1.343). Catalysed by 6-phosphogluconate dehydrogenase: FLA_5910.
Step 4: D-Ribulose 5-phosphate <=> D-Xylulose 5-phosphate (R01529, EC 5.1.3.1). Catalysed by ribulose-phosphate 3-epimerase: FLA_1239.
Step 5: From the product of step 3: D-Ribulose 5-phosphate <=> D-Ribose 5-phosphate. D-Ribose 5-phosphate <=> D-Ribulose 5-phosphate (R01056, EC 5.3.1.6). Catalysed by ribose 5-phosphate isomerase A: FLA_1486, FLA_5822; ribose 5-phosphate isomerase B: FLA_5886.
Step 6: D-Ribose 5-phosphate + D-Xylulose 5-phosphate <=> Sedoheptulose 7-phosphate + D-Glyceraldehyde 3-phosphate. Sedoheptulose 7-phosphate + D-Glyceraldehyde 3-phosphate <=> D-Ribose 5-phosphate + D-Xylulose 5-phosphate (R01641, EC 2.2.1.1). Catalysed by transketolase: FLA_5067, FLA_5308.
Step 7: Sedoheptulose 7-phosphate + D-Glyceraldehyde 3-phosphate <=> D-Erythrose 4-phosphate + D-Fructose 6-phosphate (R08575, EC 2.2.1.2). Catalysed by transaldolase: FLA_4212.
Step 8: D-Erythrose 4-phosphate + D-Xylulose 5-phosphate <=> D-Fructose 6-phosphate + D-Glyceraldehyde 3-phosphate. D-Fructose 6-phosphate + D-Glyceraldehyde 3-phosphate <=> D-Erythrose 4-phosphate + D-Xylulose 5-phosphate (R01067, EC 2.2.1.1). Catalysed by transketolase: FLA_5067, FLA_5308.
Step 9: D-Fructose 6-phosphate <=> alpha-D-Glucose 6-phosphate. alpha-D-Glucose 6-phosphate <=> D-Fructose 6-phosphate (R13199, EC 5.3.1.9). Catalysed by glucose-6-phosphate isomerase: FLA_2417.
Step 10: alpha-D-Glucose 6-phosphate <=> beta-D-Glucose 6-phosphate (R02739, EC 5.3.1.9). Catalysed by glucose-6-phosphate isomerase: FLA_2417.

## Methylcitrate cycle (module M00982, complete in this genome)
Step 1: Oxaloacetate + Propanoyl-CoA <=> 2-Methylcitrate. 2-Methylcitrate + CoA <=> Propanoyl-CoA + Oxaloacetate + H2O (R00931, EC 2.3.3.5). Catalysed by 2-methylcitrate synthase: FLA_3392.
Step 2: 2-Methylcitrate <=> 2-Methyl-trans-aconitate. Reaction R11263. No gene is listed for this step.
Step 3: 2-Methyl-trans-aconitate <=> (Z)-But-2-ene-1,2,3-tricarboxylate. Reaction R11264. No gene is listed for this step.
Alternative to steps 2-3: 2-Methylcitrate <=> (Z)-But-2-ene-1,2,3-tricarboxylate. 2-Methylcitrate <=> (Z)-But-2-ene-1,2,3-tricarboxylate + H2O (R04424, EC 4.2.1.79). Catalysed by 2-methylcitrate dehydratase: FLA_3391.
Step 4: (Z)-But-2-ene-1,2,3-tricarboxylate <=> (2S,3R)-3-Hydroxybutane-1,2,3-tricarboxylate. (2S,3R)-3-Hydroxybutane-1,2,3-tricarboxylate <=> (Z)-But-2-ene-1,2,3-tricarboxylate + H2O (R04425, EC 4.2.1.99). Catalysed by aconitate hydratase 2 / 2-methylisocitrate dehydratase: FLA_1017; aconitate hydratase A / 2-methylisocitrate dehydratase: FLA_2111, FLA_4285.
Step 5: (2S,3R)-3-Hydroxybutane-1,2,3-tricarboxylate <=> Succinate. (2S,3R)-3-Hydroxybutane-1,2,3-tricarboxylate <=> Pyruvate + Succinate (R00409, EC 4.1.3.30). Catalysed by methylisocitrate lyase: FLA_3393.
Step 6: Succinate <=> Fumarate. Quinone + Succinate <=> Hydroquinone + Fumarate (R02164, EC 1.3.5.1). Catalysed by succinate dehydrogenase flavoprotein subunit: FLA_0397; succinate dehydrogenase iron-sulfur subunit: FLA_0396; succinate dehydrogenase cytochrome b subunit: FLA_0398.
Step 7: Fumarate <=> (S)-Malate. (S)-Malate <=> Fumarate + H2O (R01082, EC 4.2.1.2). Catalysed by fumarate hydratase, class II: FLA_5039.
Step 8: (S)-Malate <=> Oxaloacetate. (S)-Malate + NAD+ <=> Oxaloacetate + NADH + H+ (R00342, EC 1.1.1.37). Catalysed by malate dehydrogenase: FLA_4669. Alternatively: (S)-Malate + Quinone <=> Oxaloacetate + Hydroquinone (R00361, EC 1.1.5.4). Catalysed by malate dehydrogenase (quinone): FLA_2054.

## Galacturonate degradation, bacteria, galacturonate => pyruvate + glyceraldehyde-3P (module M00631, complete in this genome)
Step 1: D-Galacturonate <=> D-Tagaturonate (R01983, EC 5.3.1.12). Catalysed by glucuronate isomerase: FLA_0519.
Step 2: D-Tagaturonate <=> D-Altronate. D-Altronate + NAD+ <=> D-Tagaturonate + NADH + H+ (R02555, EC 1.1.1.58). Catalysed by tagaturonate reductase: FLA_0517.
Step 3: D-Altronate <=> 2-Dehydro-3-deoxy-D-gluconate. D-Altronate <=> 2-Dehydro-3-deoxy-D-gluconate + H2O (R01540, EC 4.2.1.7). Catalysed by altronate hydrolase: FLA_0518.
Step 4: 2-Dehydro-3-deoxy-D-gluconate <=> 2-Dehydro-3-deoxy-6-phospho-D-gluconate. ATP + 2-Dehydro-3-deoxy-D-gluconate <=> ADP + 2-Dehydro-3-deoxy-6-phospho-D-gluconate (R01541, EC 2.7.1.45). Catalysed by 2-dehydro-3-deoxygluconokinase: FLA_0523.
Step 5: 2-Dehydro-3-deoxy-6-phospho-D-gluconate <=> Pyruvate + D-Glyceraldehyde 3-phosphate. 2-Dehydro-3-deoxy-6-phospho-D-gluconate <=> D-Glyceraldehyde 3-phosphate + Pyruvate (R05605, EC 4.1.2.14). Catalysed by 2-dehydro-3-deoxyphosphogluconate aldolase / (4S)-4-hydroxy-2-oxoglutarate aldolase: FLA_0524.

## Formaldehyde assimilation, ribulose monophosphate pathway (module M00345, complete in this genome)
Step 1: D-Ribulose 5-phosphate + Formaldehyde <=> D-arabino-Hex-3-ulose 6-phosphate (R05338, EC 4.1.2.43). Catalysed by 3-hexulose-6-phosphate synthase: FLA_3348.
Step 2: D-arabino-Hex-3-ulose 6-phosphate <=> D-Fructose 6-phosphate (R05339, EC 5.3.1.27). Catalysed by 6-phospho-3-hexuloisomerase: FLA_3347.
Step 3: D-Fructose 6-phosphate <=> D-Fructose 1,6-bisphosphate. ATP + D-Fructose 6-phosphate <=> ADP + D-Fructose 1,6-bisphosphate (R00756, EC 2.7.1.11). Catalysed by 6-phosphofructokinase 1: FLA_1211; 6-phosphofructokinase 2: FLA_2886.
Step 4: D-Fructose 1,6-bisphosphate <=> D-Glyceraldehyde 3-phosphate. D-Fructose 1,6-bisphosphate <=> Glycerone phosphate + D-Glyceraldehyde 3-phosphate (R01068, EC 4.1.2.13). Catalysed by fructose-bisphosphate aldolase, class II: FLA_1770; fructose-bisphosphate aldolase, class I: FLA_0788.

## Assimilatory sulfate reduction, sulfate => H2S (module M00176, complete in this genome)
Step 1: Sulfate <=> Adenylyl sulfate. ATP + Sulfate <=> Diphosphate + Adenylyl sulfate (R00529, EC 2.7.7.4). Catalysed by sulfate adenylyltransferase subunit 1: FLA_4851; sulfate adenylyltransferase subunit 2: FLA_4852.
Step 2: Adenylyl sulfate <=> 3'-Phosphoadenylyl sulfate. ATP + Adenylyl sulfate <=> ADP + 3'-Phosphoadenylyl sulfate (R00509, EC 2.7.1.25). Catalysed by adenylylsulfate kinase: FLA_0229.
Step 3: 3'-Phosphoadenylyl sulfate <=> Sulfite. Thioredoxin + 3'-Phosphoadenylyl sulfate <=> Thioredoxin disulfide + Sulfite + Adenosine 3',5'-bisphosphate (R02021, EC 1.8.4.8). Catalysed by phosphoadenosine phosphosulfate reductase: FLA_4853.
Step 4: Sulfite <=> Hydrogen sulfide. Hydrogen sulfide + 3 NADP+ + 3 H2O <=> Sulfite + 3 NADPH + 3 H+ (R00858, EC 1.8.1.2). Catalysed by sulfite reductase (NADPH) flavoprotein alpha-component: FLA_4847; sulfite reductase (NADPH) hemoprotein beta-component: FLA_4846.

## Reductive pentose phosphate cycle (Calvin cycle) (module M00165, partly present)
Step 1: CO2 + D-Ribulose 1,5-bisphosphate <=> 3-Phospho-D-glycerate. Reaction R00024. No gene is listed for this step.
Step 2: 3-Phospho-D-glycerate <=> 3-Phospho-D-glyceroyl phosphate. ATP + 3-Phospho-D-glycerate <=> ADP + 3-Phospho-D-glyceroyl phosphate (R01512, EC 2.7.2.3). Catalysed by phosphoglycerate kinase: FLA_0239.
Step 3: 3-Phospho-D-glyceroyl phosphate <=> D-Glyceraldehyde 3-phosphate. D-Glyceraldehyde 3-phosphate + Orthophosphate + NAD+ <=> 3-Phospho-D-glyceroyl phosphate + NADH + H+ (R01061, EC 1.2.1.12). Catalysed by glyceraldehyde 3-phosphate dehydrogenase (phosphorylating): FLA_0238, FLA_0645.
Step 4: D-Glyceraldehyde 3-phosphate <=> Glycerone phosphate (R01015, EC 5.3.1.1). Catalysed by triosephosphate isomerase (TIM): FLA_2263.
Step 5: D-Glyceraldehyde 3-phosphate + Glycerone phosphate <=> D-Fructose 1,6-bisphosphate. Reaction R01068 (FLA_1770, FLA_0788), as in step 4 of module M00345.
Step 6: D-Fructose 1,6-bisphosphate <=> D-Fructose 6-phosphate. D-Fructose 1,6-bisphosphate + H2O <=> D-Fructose 6-phosphate + Orthophosphate (R00762, EC 3.1.3.11). Catalysed by fructose-1,6-bisphosphatase I: FLA_0614, FLA_1711.
Step 7: D-Fructose 6-phosphate + D-Glyceraldehyde 3-phosphate <=> D-Erythrose 4-phosphate + D-Xylulose 5-phosphate. Reaction R01067 (FLA_5067, FLA_5308), as in step 8 of module M00004.
Step 8: D-Erythrose 4-phosphate + Glycerone phosphate <=> Sedoheptulose 1,7-bisphosphate. Sedoheptulose 1,7-bisphosphate <=> Glycerone phosphate + D-Erythrose 4-phosphate (R01829, EC 4.1.2.13). Catalysed by fructose-bisphosphate aldolase, class II: FLA_1770; fructose-bisphosphate aldolase, class I: FLA_0788.
Step 9: From the product of step 7: D-Erythrose 4-phosphate + D-Fructose 6-phosphate <=> Sedoheptulose 7-phosphate + D-Glyceraldehyde 3-phosphate. Reaction R08575 (FLA_4212), as in step 7 of module M00004.
Step 10: From the product of step 8: Sedoheptulose 1,7-bisphosphate <=> Sedoheptulose 7-phosphate. Reaction R01845. No gene is listed for this step.
Step 11: Sedoheptulose 7-phosphate + D-Glyceraldehyde 3-phosphate <=> D-Ribose 5-phosphate + D-Xylulose 5-phosphate. Reaction R01641 (FLA_5067, FLA_5308), as in step 6 of module M00004.
Step 12: D-Ribose 5-phosphate <=> D-Ribulose 5-phosphate. Reaction R01056 (FLA_1486, FLA_5822, FLA_5886), as in step 5 of module M00004.
Step 13: From the product of step 11: D-Xylulose 5-phosphate <=> D-Ribulose 5-phosphate. Reaction R01529 (FLA_1239), as in step 4 of module M00004.
Step 14: D-Ribulose 5-phosphate <=> D-Ribulose 1,5-bisphosphate. Reaction R01523. No gene is listed for this step.

## Reductive citrate cycle (Arnon-Buchanan cycle) (module M00173, partly present)
Step 1: Acetyl-CoA <=> Pyruvate. Reaction R01196 or R10866. No gene is listed for this step.
Step 2: Pyruvate <=> Phosphoenolpyruvate. ATP + Pyruvate + H2O <=> AMP + Phosphoenolpyruvate + Orthophosphate (R00199, EC 2.7.9.2). Catalysed by pyruvate, water dikinase: FLA_3592.
Step 3: Phosphoenolpyruvate <=> Oxaloacetate. Orthophosphate + Oxaloacetate <=> H2O + Phosphoenolpyruvate + CO2 (R00345, EC 4.1.1.31). Catalysed by phosphoenolpyruvate carboxylase: FLA_0616.
Step 4: Oxaloacetate <=> (S)-Malate. Reaction R00342 (FLA_4669), as in step 8 of module M00982.
Step 5: (S)-Malate <=> Fumarate. Reaction R01082 (FLA_5039), as in step 7 of module M00982.
Step 6: Fumarate <=> Succinate. Reaction R02164 (FLA_0397, FLA_0396, FLA_0398), as in step 6 of module M00982.
Step 7: Succinate <=> Succinyl-CoA. ATP + Succinate + CoA <=> ADP + Orthophosphate + Succinyl-CoA (R00405, EC 6.2.1.5). Catalysed by succinyl-CoA synthetase alpha subunit: FLA_4805; succinyl-CoA synthetase beta subunit: FLA_4497.
Step 8: Succinyl-CoA <=> 2-Oxoglutarate. Reaction R01197. No gene is listed for this step.
Step 9: 2-Oxoglutarate <=> Isocitrate. Isocitrate + NADP+ <=> 2-Oxoglutarate + CO2 + NADPH + H+ (R00267, EC 1.1.1.42). Catalysed by isocitrate dehydrogenase: FLA_4323, FLA_6172.
Step 10: Isocitrate <=> cis-Aconitate. Isocitrate <=> cis-Aconitate + H2O (R01900, EC 4.2.1.3). Catalysed by aconitate hydratase: FLA_2111, FLA_4285; aconitate hydratase 2 / 2-methylisocitrate dehydratase: FLA_1017.
Step 11: cis-Aconitate <=> Citrate. Citrate <=> cis-Aconitate + H2O (R01325, EC 4.2.1.3). Catalysed by aconitate hydratase: FLA_2111, FLA_4285; aconitate hydratase 2 / 2-methylisocitrate dehydratase: FLA_1017.
Step 12: Citrate <=> (3S)-Citryl-CoA. Reaction R01322. No gene is listed for this step.
Step 13: (3S)-Citryl-CoA <=> Oxaloacetate + Acetyl-CoA. Reaction R00354. No gene is listed for this step.

## Phenylacetate degradation, phenylaxetate => acetyl-CoA/succinyl-CoA (module M00878, partly present)
Step 1: Phenylacetic acid <=> Phenylacetyl-CoA. Reaction R02539. No gene is listed for this step.
Step 2: Phenylacetyl-CoA <=> 2-(1,2-Epoxy-1,2-dihydrophenyl)acetyl-CoA. Phenylacetyl-CoA + Oxygen + NADPH + H+ <=> 2-(1,2-Epoxy-1,2-dihydrophenyl)acetyl-CoA + H2O + NADP+ (R09838, EC 1.14.13.149). Catalysed by ring-1,2-phenylacetyl-CoA epoxidase subunit PaaA: FLA_5409; ring-1,2-phenylacetyl-CoA epoxidase subunit PaaB: FLA_5408; ring-1,2-phenylacetyl-CoA epoxidase subunit PaaC: FLA_5407; ring-1,2-phenylacetyl-CoA epoxidase subunit PaaD: FLA_5406; ring-1,2-phenylacetyl-CoA epoxidase subunit PaaE: FLA_5363.
Step 3: 2-(1,2-Epoxy-1,2-dihydrophenyl)acetyl-CoA <=> 2-Oxepin-2(3H)-ylideneacetyl-CoA (R09837, EC 5.3.3.18). Catalysed by 2-(1,2-epoxy-1,2-dihydrophenyl)acetyl-CoA isomerase: FLA_5405.
Step 4: 2-Oxepin-2(3H)-ylideneacetyl-CoA <=> 3-Oxo-5,6-dehydrosuberyl-CoA semialdehyde. 2-Oxepin-2(3H)-ylideneacetyl-CoA + H2O <=> 3-Oxo-5,6-dehydrosuberyl-CoA semialdehyde (R09836, EC 3.3.2.12). Catalysed by oxepin-CoA hydrolase / 3-oxo-5,6-dehydrosuberyl-CoA semialdehyde dehydrogenase: FLA_5617.
Step 5: 3-Oxo-5,6-dehydrosuberyl-CoA semialdehyde <=> 3-Oxo-5,6-dehydrosuberyl-CoA. 3-Oxo-5,6-dehydrosuberyl-CoA semialdehyde + NADP+ + H2O <=> 3-Oxo-5,6-dehydrosuberyl-CoA + NADPH + H+ (R09820, EC 1.2.1.91). Catalysed by oxepin-CoA hydrolase / 3-oxo-5,6-dehydrosuberyl-CoA semialdehyde dehydrogenase: FLA_5617.
Step 6: 3-Oxo-5,6-dehydrosuberyl-CoA <=> 5-Carboxy-2-pentenoyl-CoA. 3-Oxo-5,6-dehydrosuberyl-CoA + CoA <=> 5-Carboxy-2-pentenoyl-CoA + Acetyl-CoA (R09839, EC 2.3.1.223). Catalysed by 2-(1,2-epoxy-1,2-dihydrophenyl)acetyl-CoA isomerase: FLA_5405.
Step 7: 5-Carboxy-2-pentenoyl-CoA <=> (3S)-3-Hydroxyadipyl-CoA. Reaction R06942. No gene is listed for this step.
Step 8: (3S)-3-Hydroxyadipyl-CoA <=> 3-Oxoadipyl-CoA. (3S)-3-Hydroxyadipyl-CoA + NAD+ <=> 3-Oxoadipyl-CoA + NADH + H+ (R06941, EC 1.1.1.157). Catalysed by 3-hydroxybutyryl-CoA dehydrogenase: FLA_4435, FLA_5253, FLA_5974.
Step 9: 3-Oxoadipyl-CoA <=> Succinyl-CoA. Succinyl-CoA + Acetyl-CoA <=> CoA + 3-Oxoadipyl-CoA (R00829, EC 2.3.1.16). Catalysed by acetyl-CoA acyltransferase: FLA_6166.

## Coenzyme M biosynthesis (module M00358, partly present)
Step 1: Phosphoenolpyruvate <=> (2R)-O-Phospho-3-sulfolactate. (2R)-O-Phospho-3-sulfolactate <=> Sulfite + Phosphoenolpyruvate (R07476, EC 4.4.1.19). Catalysed by phosphosulfolactate synthase: FLA_0115.
Step 2: (2R)-O-Phospho-3-sulfolactate <=> (2R)-3-Sulfolactate. (2R)-O-Phospho-3-sulfolactate + H2O <=> (2R)-3-Sulfolactate + Orthophosphate (R05789, EC 3.1.3.71). Catalysed by 2-phosphosulfolactate phosphatase: FLA_5684.
Step 3: (2R)-3-Sulfolactate <=> 3-Sulfopyruvate. (2R)-3-Sulfolactate + NAD+ <=> 3-Sulfopyruvate + NADH + H+ (R07136, EC 1.1.1.37). Catalysed by malate dehydrogenase: FLA_4669.
Step 4: 3-Sulfopyruvate <=> Sulfoacetaldehyde. Reaction R05774. No gene is listed for this step.
Step 5: Sulfoacetaldehyde <=> Coenzyme M. Reaction R09153. No gene is listed for this step.

## Ectoine biosynthesis, aspartate => ectoine (module M00033, partly present)
Step 1: L-Aspartate <=> 4-Phospho-L-aspartate. ATP + L-Aspartate <=> ADP + 4-Phospho-L-aspartate (R00480, EC 2.7.2.4). Catalysed by aspartate kinase: FLA_0648, FLA_4254; bifunctional aspartokinase / homoserine dehydrogenase 1: FLA_4568.
Step 2: 4-Phospho-L-aspartate <=> L-Aspartate 4-semialdehyde. L-Aspartate 4-semialdehyde + Orthophosphate + NADP+ <=> 4-Phospho-L-aspartate + NADPH + H+ (R02291, EC 1.2.1.11). Catalysed by aspartate-semialdehyde dehydrogenase: FLA_5351.
Step 3: L-Aspartate 4-semialdehyde <=> L-2,4-Diaminobutanoate. L-Glutamate + L-Aspartate 4-semialdehyde <=> 2-Oxoglutarate + L-2,4-Diaminobutanoate (R06977, EC 2.6.1.76). Catalysed by diaminobutyrate-2-oxoglutarate transaminase: FLA_1936.
Step 4: L-2,4-Diaminobutanoate <=> N(gamma)-Acetyldiaminobutyrate. Reaction R06978. No gene is listed for this step.
Step 5: N(gamma)-Acetyldiaminobutyrate <=> Ectoine. Reaction R06979. No gene is listed for this step.

## Assimilatory nitrate reduction, nitrate => ammonia (module M00531, partly present)
Step 1: Nitrate <=> Nitrite. Nitrite + H2O + 2 Oxidized ferredoxin <=> Nitrate + 2 Reduced ferredoxin (R00791, EC 1.7.7.2). Catalysed by ferredoxin-nitrate reductase: FLA_2565.
Step 2: Nitrite <=> Ammonia. Ammonia + 3 NAD+ + 2 H2O <=> Nitrite + 3 NADH + 3 H+ (R00787, EC 1.7.1.15). Catalysed by nitrite reductase (NADH) large subunit: FLA_3634; nitrite reductase (NADH) small subunit: FLA_3633.

## Further reactions
Acetyl-CoA <=> Malonyl-CoA. ATP + Acetyl-CoA + HCO3- <=> ADP + Orthophosphate + Malonyl-CoA (R00742, EC 6.4.1.2). Catalysed by acetyl-CoA carboxylase, biotin carboxylase subunit: FLA_4664; acetyl-CoA carboxylase carboxyl transferase subunit alpha: FLA_3923; acetyl-CoA carboxylase carboxyl transferase subunit beta: FLA_1769; acetyl-CoA carboxylase biotin carboxyl carrier protein: FLA_4665.
(S)-Methylmalonyl-CoA <=> (R)-Methylmalonyl-CoA. (R)-Methylmalonyl-CoA <=> (S)-Methylmalonyl-CoA (R02765, EC 5.1.99.1). Catalysed by methylmalonyl-CoA/ethylmalonyl-CoA epimerase: FLA_5048.
(R)-Methylmalonyl-CoA <=> Succinyl-CoA (R00833, EC 5.4.99.2). Catalysed by methylmalonyl-CoA mutase, C-terminal domain: FLA_5037.
(S)-3-Hydroxybutanoyl-CoA <=> Acetoacetyl-CoA. (S)-3-Hydroxybutanoyl-CoA + NAD+ <=> Acetoacetyl-CoA + NADH + H+ (R01975, EC 1.1.1.35). Catalysed by 3-hydroxyacyl-CoA dehydrogenase: FLA_4892.
Acetoacetyl-CoA <=> Acetyl-CoA. 2 Acetyl-CoA <=> CoA + Acetoacetyl-CoA (R00238, EC 2.3.1.16, 2.3.1.9). Catalysed by acetyl-CoA C-acetyltransferase: FLA_1771; acetyl-CoA acyltransferase: FLA_6166.
2-Hydroxymuconate <=> gamma-Oxalocrotonate (R03966, EC 5.3.2.6). Catalysed by 4-oxalocrotonate tautomerase: FLA_3353.
2-Hydroxy-5-methyl-cis,cis-muconate <=> 2-Oxo-5-methyl-cis-muconate (R05389, EC 5.3.2.6). Catalysed by 4-oxalocrotonate tautomerase: FLA_3353.
(2S)-Ethylmalonyl-CoA <=> (2R)-Ethylmalonyl-CoA (R09979, EC 5.1.99.1). Catalysed by methylmalonyl-CoA/ethylmalonyl-CoA epimerase: FLA_5048.
Oxaloacetate + Acetyl-CoA <=> Citrate. Citrate + CoA <=> Acetyl-CoA + H2O + Oxaloacetate (R00351, EC 2.3.3.1, 2.3.3.5). Catalysed by citrate synthase: FLA_0293; 2-methylcitrate synthase: FLA_3392.
Isocitrate <=> Oxalosuccinate. Isocitrate + NADP+ <=> Oxalosuccinate + NADPH + H+ (R01899, EC 1.1.1.42). Catalysed by isocitrate dehydrogenase: FLA_4323, FLA_6172.
Oxalosuccinate <=> 2-Oxoglutarate. Oxalosuccinate <=> 2-Oxoglutarate + CO2 (R00268, EC 1.1.1.42). Catalysed by isocitrate dehydrogenase: FLA_4323, FLA_6172.
2-Oxoglutarate <=> L-Glutamate. L-Glutamate + NADP+ + H2O <=> 2-Oxoglutarate + Ammonia + NADPH + H+ (R00248, EC 1.4.1.13, 1.4.1.3). Catalysed by glutamate dehydrogenase (NAD(P)+): FLA_0657, FLA_1439; glutamate synthase (NADPH) large chain: FLA_0620; glutamate synthase (NADPH) small chain: FLA_0619.
5-Oxopentanoate <=> Glutarate. 5-Oxopentanoate + NAD+ + H2O <=> Glutarate + NADH + H+ (R02401, EC 1.2.1.20). Catalysed by succinate-semialdehyde dehydrogenase / glutarate-semialdehyde dehydrogenase: FLA_6075.
Glutaryl-CoA <=> Crotonoyl-CoA. Glutaryl-CoA + Electron-transferring flavoprotein <=> Crotonoyl-CoA + Reduced electron-transferring flavoprotein + CO2 (R02488, EC 1.3.8.6). Catalysed by glutaryl-CoA dehydrogenase: FLA_3846, FLA_4431.
L-2-Aminoadipate 6-semialdehyde <=> L-2-Aminoadipate (R13037). Catalysed by L-aminoadipate-semialdehyde dehydrogenase: FLA_1216.
Glycine <=> L-Serine. 5,10-Methylenetetrahydrofolate + Glycine + H2O <=> Tetrahydrofolate + L-Serine (R00945, EC 2.1.2.1). Catalysed by glycine hydroxymethyltransferase: FLA_6431.
Hydroxypyruvate <=> D-Glycerate. D-Glycerate + NAD+ <=> Hydroxypyruvate + NADH + H+ (R01388, EC 1.1.1.26). Catalysed by glyoxylate reductase: FLA_0493.
2-Phospho-D-glycerate <=> Phosphoenolpyruvate. 2-Phospho-D-glycerate <=> Phosphoenolpyruvate + H2O (R00658, EC 4.2.1.11). Catalysed by enolase 1/2/3: FLA_6110.
2-Hydroxy-6-ketononatrienedioate <=> 2-Hydroxy-2,4-pentadienoate. 2-Hydroxy-6-ketononatrienedioate + H2O <=> 2-Hydroxy-2,4-pentadienoate + Fumarate (R06789, EC 3.7.1.14). Catalysed by 2-hydroxy-6-oxonona-2,4-dienedioate hydrolase: FLA_5933.
Coenzyme M 7-mercaptoheptanoylthreonine-phosphate heterodisulfide <=> Coenzyme B + Coenzyme M. Coenzyme M 7-mercaptoheptanoylthreonine-phosphate heterodisulfide + Dihydromethanophenazine <=> Coenzyme B + Coenzyme M + Methanophenazine (R04540, EC 1.8.98.1). Catalysed by heterodisulfide reductase subunit D: FLA_3557.
Acetate <=> Acetyl phosphate. ATP + Acetate <=> ADP + Acetyl phosphate (R00315, EC 2.7.2.1). Catalysed by acetate kinase: FLA_3925.
Acetate <=> Acetyl-CoA. ATP + Acetate + CoA <=> AMP + Diphosphate + Acetyl-CoA (R00235, EC 6.2.1.1). Catalysed by acetyl-CoA synthetase: FLA_5345.
10-Formyltetrahydrofolate <=> 5,10-Methenyltetrahydrofolate. 5,10-Methenyltetrahydrofolate + H2O <=> 10-Formyltetrahydrofolate + H+ (R01655, EC 3.5.4.9). Catalysed by methylenetetrahydrofolate dehydrogenase (NADP+) / methenyltetrahydrofolate cyclohydrolase: FLA_4794.
5,10-Methenyltetrahydrofolate <=> 5,10-Methylenetetrahydrofolate. 5,10-Methylenetetrahydrofolate + NADP+ <=> 5,10-Methenyltetrahydrofolate + NADPH (R01220, EC 1.5.1.5). Catalysed by methylenetetrahydrofolate dehydrogenase (NADP+) / methenyltetrahydrofolate cyclohydrolase: FLA_4794.
5,10-Methylenetetrahydrofolate <=> 5-Methyltetrahydrofolate. 5-Methyltetrahydrofolate + NAD+ <=> 5,10-Methylenetetrahydrofolate + NADH + H+ (R07168, EC 1.5.1.54). Catalysed by methylenetetrahydrofolate reductase (NADH): FLA_5625.
D-Galactonate <=> 2-Dehydro-3-deoxy-D-galactonate. D-Galactonate <=> 2-Dehydro-3-deoxy-D-galactonate + H2O (R03033, EC 4.2.1.6). Catalysed by galactonate dehydratase: FLA_2798.
L-Ribulose 5-phosphate <=> D-Xylulose 5-phosphate (R05850, EC 5.1.3.4). Catalysed by L-ribulose-5-phosphate 4-epimerase: FLA_1869.
Oxaloacetate <=> Phosphoenolpyruvate. ATP + Oxaloacetate <=> ADP + Phosphoenolpyruvate + CO2 (R00341, EC 4.1.1.49). Catalysed by phosphoenolpyruvate carboxykinase (ATP): FLA_4609.
(S)-Malate <=> Pyruvate + CO2. (S)-Malate + NADP+ <=> Pyruvate + CO2 + NADPH + H+ (R00216, EC 1.1.1.40). Catalysed by malate dehydrogenase (oxaloacetate-decarboxylating)(NADP+): FLA_0193.
Thiosulfate <=> Tetrathionate. 2 Thiosulfate + Decylubiquinone <=> Tetrathionate + Decylubiquinol (R07177, EC 1.8.5.2). Catalysed by thiosulfate dehydrogenase (quinone) large subunit: FLA_1741.
Acetaldehyde <=> Acetate. Acetaldehyde + NAD+ + H2O <=> Acetate + NADH + H+ (R00710, EC 1.2.1.3). Catalysed by aldehyde dehydrogenase (NAD+): FLA_0022, FLA_1412, FLA_5956.
Acetaldehyde <=> Acetate. Acetaldehyde + NADP+ + H2O <=> Acetate + NADPH + H+ (R00711, EC 1.2.1.-). Catalysed by aldehyde dehydrogenase: FLA_5479.
Glycolate <=> Glyoxylate. Glycolate + NAD+ <=> Glyoxylate + NADH + H+ (R00717, EC 1.1.1.26). Catalysed by glyoxylate reductase: FLA_0493.
Succinate + 2-Hydroxy-2,4-pentadienoate <=> 2-Hydroxy-6-oxonona-2,4-diene-1,9-dioate. 2-Hydroxy-2,4-pentadienoate + Succinate <=> 2-Hydroxy-6-oxonona-2,4-diene-1,9-dioate + H2O (R02603, EC 3.7.1.14). Catalysed by 2-hydroxy-6-oxonona-2,4-dienedioate hydrolase: FLA_5933.
Succinate <=> Succinyl-CoA. Succinyl-CoA + Acetate <=> Acetyl-CoA + Succinate (R10343, EC 2.8.3.18). Catalysed by succinyl-CoA:acetate CoA-transferase: FLA_2108.
Fumarate + Acetoacetate <=> 4-Fumarylacetoacetate. Acetoacetate + Fumarate <=> 4-Fumarylacetoacetate + H2O (R01364, EC 3.7.1.2). Catalysed by fumarylacetoacetate (FAA) hydrolase: FLA_5899.
Pyruvate <=> Phosphoenolpyruvate. ATP + Pyruvate <=> ADP + Phosphoenolpyruvate (R00200, EC 2.7.1.40). Catalysed by pyruvate kinase: FLA_1210.
